Ubiquinone and other terpenoid-quinone biosynthesis in Bacillus cereus Rock4 18
Subsystem of AGORA2 Bacillus cereus Rock4 18, a genome-scale metabolic model of Bacillus cereus Rock4 18, version 2.01. It holds 26 reactions and 17 genes.

1. Chorismate pyruvate lyase, EC 4.1.3.40
   chorismate → 4-hydroxybenzoate + Pyruvate  (cytosol)

2. Hydroxybenzoate octaprenyltransferase, EC 2.5.1.39
   4-hydroxybenzoate + all-trans-Octaprenyl diphosphate → 3-Octaprenyl-4-hydroxybenzoate + Diphosphate  (cytosol)

3. Octaprenyl-hydroxybenzoate decarboxylase, EC 4.1.1.-
   3-Octaprenyl-4-hydroxybenzoate + H+ → 2-Octaprenylphenol + CO2  (cytosol)

4. 2-Octaprenylphenol hydroxylase (anaerobic)
   2-Octaprenylphenol + 2 ATP + 3 H2O + NAD+ → 2-Octaprenyl-6-hydroxyphenol + 2 ADP + 3 H+ + NADH + 2 phosphate  (cytosol)

5. 2-octaprenyl-6-hydroxyphenol methylase, EC 2.1.1.222, 2.1.1.64
   2-Octaprenyl-6-hydroxyphenol + S-Adenosyl-L-methionine → 2-Octaprenyl-6-methoxyphenol + S-Adenosyl-L-homocysteine + H+  (cytosol)
   Genes: BCERE0024_RS04575 or WP_000428843.1

6. 2-octaprenyl-6-methoxyphenol hydroxylase (anaerobic), EC 1.14.13.-
   2-Octaprenyl-6-methoxyphenol + 2 ATP + 3 H2O + NAD+ → 2-Octaprenyl-6-methoxy-1,4-benzoquinol + 2 ADP + 3 H+ + NADH + 2 phosphate  (cytosol)

7. 2-Octaprenyl-6-methoxy-benzoquinol methylase, EC 2.1.1.201
   2-Octaprenyl-6-methoxy-1,4-benzoquinol + S-Adenosyl-L-methionine → 2-Octaprenyl-3-methyl-6-methoxy- 1,4-benzoquinol + S-Adenosyl-L-homocysteine + H+  (cytosol)

8. 2-Octaprenyl-3-methyl-6-methoxy-1,4-benzoquinol hydroxylase (anaerobic), EC 1.14.13.-
   2-Octaprenyl-3-methyl-6-methoxy- 1,4-benzoquinol + 2 ATP + 3 H2O + NAD+ → 2-Octaprenyl-3-methyl-5-hydroxy-6-methoxy-1,4-benzoquinol + 2 ADP + 3 H+ + NADH + 2 phosphate  (cytosol)

9. 3-Dimethylubiquinonol 3-methyltransferase, EC 2.1.1.64
   2-Octaprenyl-3-methyl-5-hydroxy-6-methoxy-1,4-benzoquinol + S-Adenosyl-L-methionine → S-Adenosyl-L-homocysteine + H+ + Ubiquinol-8  (cytosol)

10. S-adenosylmethione,2-demthylmenaquinone methyltransferase (menaquinone 7)
   S-Adenosyl-L-homocysteine + Menaquinol 7 + NADP+ → 2-Demethylmenaquinone 7 + S-Adenosyl-L-methionine + NADPH  (cytosol)

11. 1,4-dihydroxy-2-naphthoate polyprenyltransferase, EC 2.5.1.74
   2-Demethylmenaquinone 7 + CO2 + NADH + Diphosphate → 1,4-Dihydroxy-2-naphthoate + all-trans-Heptaprenyl diphosphate + NAD+  (cytosol)

12. 1,4-dihydroxy-2-naphthoate octaprenyltransferase (EC 2.5.1.74)
   1,4-Dihydroxy-2-naphthoate + Phytyl diphosphate ⇌ CO2 + Demethylphylloquinone + H+ + Diphosphate  (cytosol)
   Genes: WP_000425759.1

13. 2-heptaprenyl-1,4-naphthoquinone methyltransferase (EC 2.1.1.163), EC 2.1.1.-
   S-Adenosyl-L-methionine + Demethylphylloquinone ⇌ S-Adenosyl-L-homocysteine + H+ + phylloquinone  (cytosol)
   Genes: (BCERE0024_RS14760 or BCERE0024_RS02305 or BCERE0024_RS14765) or (BCERE0024_RS04575 or WP_000428843.1)

14. 1,4-dihydroxy-2-naphthoate octaprenyltransferase
   1,4-Dihydroxy-2-naphthoate + all-trans-Octaprenyl diphosphate → 2-Demethylmenaquinone 8 + CO2 + H+ + Diphosphate  (cytosol)
   Genes: 526988.3.5271.peg

15. S-adenosylmethione:2-demthylmenaquinone methyltransferase (menaquinone 8)
   2-Demethylmenaquinone 8 + S-Adenosyl-L-methionine → S-Adenosyl-L-homocysteine + H+ + Menaquinone 8  (cytosol)
   Genes: BCERE0024_RS14765 or BCERE0024_RS02305 or BCERE0024_RS14760

16. 1,4-dihydroxy-2-naphthoate octaprenyltransferase, EC 2.5.1.74
   1,4-Dihydroxy-2-naphthoate + H+ + all-trans-Octaprenyl diphosphate → 2-Demethylmenaquinol 8 + CO2 + Diphosphate  (cytosol)
   Genes: WP_000425759.1

17. S-adenosylmethione:2-demthylmenaquinole methyltransferase (menaquinone 8), EC 2.1.1.163
   2-Demethylmenaquinol 8 + S-Adenosyl-L-methionine → S-Adenosyl-L-homocysteine + H+ + Menaquinol 8  (cytosol)

18. 2 succinyl 6 hydroxy 2 4 cyclohexadiene 1 carboxylate synthase, EC 4.2.99.20, 2.2.1.9
   2-Oxoglutarate + H+ + Isochorismate ⇌ 2-Succinyl-6-hydroxy-2,4-cyclohexadiene-1-carboxylate + CO2 + Pyruvate  (cytosol)

19. O-succinylbenzoate-CoA synthase, EC 4.2.1.-
   2-Succinyl-6-hydroxy-2,4-cyclohexadiene-1-carboxylate → H2O + o-Succinylbenzoate  (cytosol)
   Genes: 526988.3.5265.peg

20. o-succinylbenzoate-CoA ligase, EC 6.2.1.26
   ATP + CoA + o-Succinylbenzoate → AMP + Diphosphate + O-Succinylbenzoyl-CoA  (cytosol)
   Genes: 526988.3.5266.peg

21. 1,4-dihydroxy-2-naphthoyl-CoA synthase
   H+ + O-Succinylbenzoyl-CoA → 1,4-Dihydroxy-2-naphthoyl-CoA + H2O  (cytosol)
   Genes: BCERE0024_RS22655 or (WP_000775420.1 or BCERE0024_RS27810)

22. 1,4-dihydroxy-2-naphthoyl-CoA hydrolase
   1,4-Dihydroxy-2-naphthoyl-CoA + H2O → CoA + 1,4-Dihydroxy-2-naphthoate + H+  (cytosol)
   Genes: 526988.3.5308.peg

23. naphthoate synthase, EC 4.1.3.36
   O-Succinylbenzoyl-CoA → CoA + 1,4-Dihydroxy-2-naphthoate  (cytosol)
   Genes: 526988.3.5267.peg

24. isochorismate synthase, EC 5.4.99.6
   chorismate ⇌ Isochorismate  (cytosol)
   Genes: 526988.3.5270.peg

25. 2-succinyl-5-enolpyruvyl-6-hydroxy-3-cyclohexene-1-carboxylic-acid synthase, EC 2.2.1.9
   2-Oxoglutarate + H+ + Isochorismate → 2-Succinyl-5-enolpyruvyl-6-hydroxy-3-cyclohexene-1-carboxylate + CO2  (cytosol)
   Genes: 526988.3.5269.peg

26. 2-succinyl-6-hydroxy-2,4-cyclohexadiene-1-carboxylate synthase, EC 4.2.99.20
   2-Succinyl-5-enolpyruvyl-6-hydroxy-3-cyclohexene-1-carboxylate → 2-Succinyl-6-hydroxy-2,4-cyclohexadiene-1-carboxylate + Pyruvate  (cytosol)
   Genes: 526988.3.5268.peg